Pyruvate metabolism in Porphyromonas gingivalis W83
Subsystem of 242619.8 (emmamglass/PATHGENN), a genome-scale metabolic model of Porphyromonas gingivalis W83. It holds 5 reactions and 9 genes.
The model file names no subsystems; reactions are grouped by the subsystem or pathway that their identifiers have in BiGG, VMH, KEGG or MetaCyc, so a group may be only a fragment of its pathway.
The model names genes by KEGG entries, such as dge:Dgeo_2681. These are probably homologs, not this organism's own genes.

1. Glyoxalase Ii (rxn33079_c), EC 3.1.2.6
   (R)-S-Lactoylglutathione + H2O <=> GSH + D-Lactate + H+  (cytosol)
   Genes: dge:Dgeo_2681 or pgi:PG_1306 or pgi:PG_1571 or fba:FIC_01582 or bpro:PMF13cell1_03365

2. (R)-S-Lactoylglutathione methylglyoxal-lyase (isomerizing) (rxn38132_c), EC 4.4.1.5
   (R)-S-Lactoylglutathione <=> GSH + 2-Oxopropanal  (cytosol)
   Genes: pgi:PG_0745

3. Acetyl-CoA hydrolase (rxn30335_c), EC 3.1.2.1
   H2O + Acetyl-CoA => CoA + Acetate + H+  (cytosol)
   Genes: lbi:LEPBI_I0851

4. Malate Dehydrogenase (Oxaloacetate Decarboxylating) (Nadp+) (rxn27983_c), EC 1.1.1.40
   NADP + L-Malate <=> NADPH + CO2 + Pyruvate  (cytosol)
   Genes: pgi:PG_0279

5. Ppdk (rxn20655_c), EC 2.7.9.1
   ATP + Phosphate + Pyruvate => PPi + AMP + Phosphoenolpyruvate + 2 H+  (cytosol)
   Genes: pgi:PG_1017